One subsystem of GCA_001729785.1 (dienerlab/2026_strain_course), a genome-scale metabolic model of an organism or community that the file does not name: 5 reactions and 13 genes.

1. 3-oxoadipate:NAD+ oxidoreductase, EC 1.3.1.32
   H+ + NADH + Maleylacetate -> NAD + 3-Oxoadipate  (cytosol)
   Genes: CP017183_1_1105 or CP017183_1_2023 or CP017183_1_2067 or CP017183_1_2127 or CP017183_1_2278 or CP017183_1_3573 or CP017183_1_3857 or CP017183_1_4143 or CP017183_1_558 or CP017183_1_567 or CP017183_1_582

2. 3-oxoadipate:NADP+ oxidoreductase, EC 1.3.1.32
   H+ + NADPH + Maleylacetate -> NADP + 3-Oxoadipate  (cytosol)
   Genes: CP017183_1_1105 or CP017183_1_2023 or CP017183_1_2067 or CP017183_1_2127 or CP017183_1_2278 or CP017183_1_3573 or CP017183_1_3857 or CP017183_1_4143 or CP017183_1_558 or CP017183_1_567 or CP017183_1_582

3. 4-nitrophenol,NADH:oxygen oxidoreductase (2-hydroxylating), EC 1.14.13.29
   O2 + NADH + PNP -> H2O + NAD + 4-Nitrocatechol  (cytosol)
   Genes: CP017183_1_575

4. 1,2,4-trihydroxybenzene:NAD oxidoreductase, EC 1.6.5.7
   2 H+ + NADH + Hydroxybenzoquinone -> NAD + Hydroxyquinol  (cytosol)
   Genes: CP017183_1_1505

5. maleylacetate reductase, EC 1.3.1.32
   H+ + NADH + 5-Methylmaleylacetate -> NAD + 2-Methyl-3-oxoadipate  (cytosol)
   Genes: CP017183_1_1105 or CP017183_1_2023 or CP017183_1_2067 or CP017183_1_2127 or CP017183_1_2278 or CP017183_1_3573 or CP017183_1_3857 or CP017183_1_4143 or CP017183_1_558 or CP017183_1_567 or CP017183_1_582

Subsystem: 4-nitrophenol degradation II